Purine and Pyrimidine Biosynthesis in Planomonospora sphaerica JCM 9374
Subsystem of EMBL GEMs Planomonospora sphaerica JCM 9374, a genome-scale metabolic model of Planomonospora sphaerica JCM 9374. It holds 20 reactions and 27 genes.
The model file names no subsystems; reactions are grouped by the subsystem or pathway that their identifiers have in BiGG, VMH, KEGG or MetaCyc, so a group may be only a fragment of its pathway.

1. Adenylosuccinate synthase, EC 6.3.4.4
   L-Aspartate + GTP + IMP → N6-(1,2-Dicarboxyethyl)-AMP + GDP + 2 H+ + Phosphate  (cytosol)
   Genes: WP_068897979.1 or WP_068902846.1

2. Adenylsuccinate lyase, EC 4.3.2.2
   N6-(1,2-Dicarboxyethyl)-AMP ⇌ AMP + Fumarate  (cytosol)
   Genes: WP_068904132.1

3. Adenylosuccinate lyase, EC 4.3.2.2
   (S)-2-[5-Amino-1-(5-phospho-D-ribosyl)imidazole-4-carboxamido]succinate ⇌ 5-Amino-1-(5-Phospho-D-ribosyl)imidazole-4-carboxamide + Fumarate  (cytosol)
   Genes: WP_068904132.1

4. Phosphoribosylaminoimidazolecarboxamide formyltransferase, EC 2.1.2.3
   10-Formyltetrahydrofolate + 5-Amino-1-(5-Phospho-D-ribosyl)imidazole-4-carboxamide ⇌ 5-Formamido-1-(5-phospho-D-ribosyl)imidazole-4-carboxamide + 5,6,7,8-Tetrahydrofolate  (cytosol)
   Genes: WP_068896649.1

5. IMP cyclohydrolase, EC 3.5.4.10
   H2O + IMP ⇌ 5-Formamido-1-(5-phospho-D-ribosyl)imidazole-4-carboxamide  (cytosol)
   Genes: WP_068896649.1

6. Phosphoribosylglycinamide formyltransferase, EC 2.1.2.2
   10-Formyltetrahydrofolate + N1-(5-Phospho-D-ribosyl)glycinamide ⇌ N2-Formyl-N1-(5-phospho-D-ribosyl)glycinamide + H+ + 5,6,7,8-Tetrahydrofolate  (cytosol)
   Genes: WP_084008214.1

7. Phosphoribosylformylglycinamidine synthase, EC 6.3.5.3
   ATP + N2-Formyl-N1-(5-phospho-D-ribosyl)glycinamide + L-Glutamine + H2O → ADP + 2-(Formamido)-N1-(5-phospho-D-ribosyl)acetamidine + L-Glutamate + H+ + Phosphate  (cytosol)
   Genes: WP_068902825.1 and WP_068902827.1

8. Phosphoribosylaminoimidazole synthase, EC 6.3.3.1
   ATP + 2-(Formamido)-N1-(5-phospho-D-ribosyl)acetamidine → ADP + 5-amino-1-(5-phospho-D-ribosyl)imidazole + 2 H+ + Phosphate  (cytosol)
   Genes: WP_068902807.1

9. Aspartate carbamoyltransferase, EC 2.1.3.2
   L-Aspartate + Carbamoyl phosphate → N-Carbamoyl-L-aspartate + H+ + Phosphate  (cytosol)
   Genes: WP_068894201.1

10. Dihydroorotase, EC 3.5.2.3
   (S)-Dihydroorotate + H2O ⇌ N-Carbamoyl-L-aspartate + H+  (cytosol)
   Genes: WP_068894457.1

11. CTP synthase (glutamine), EC 6.3.4.2
   ATP + L-Glutamine + H2O + UTP → ADP + CTP + L-Glutamate + 2 H+ + Phosphate  (cytosol)
   Genes: WP_068894084.1 or WP_068904114.1

12. Dihydoorotic acid dehydrogenase (quinone8)
   (S)-Dihydroorotate + Ubiquinone-8 → Orotate + Ubiquinol-8  (cytosol)
   Genes: WP_068902793.1

13. Orotate phosphoribosyltransferase, EC 2.4.2.10
   Orotidine 5'-phosphate + Diphosphate ⇌ Orotate + 5-Phospho-alpha-D-ribose 1-diphosphate  (cytosol)
   Genes: WP_068897986.1

14. Glutamine phosphoribosyldiphosphate amidotransferase, EC 2.4.2.14
   L-Glutamine + H2O + 5-Phospho-alpha-D-ribose 1-diphosphate → L-Glutamate + Diphosphate + 5-Phospho-beta-D-ribosylamine  (cytosol)
   Genes: WP_068894126.1 or WP_068902809.1

15. Phosphoribosylglycinamide synthase, EC 6.3.4.13
   ATP + Glycine + 5-Phospho-beta-D-ribosylamine ⇌ ADP + N1-(5-Phospho-D-ribosyl)glycinamide + H+ + Phosphate  (cytosol)
   Genes: WP_068897973.1

16. Dihydroorotic acid (menaquinone-8)
   (S)-Dihydroorotate + Menaquinone 8 → Menaquinol 8 + Orotate  (cytosol)
   Genes: WP_068902793.1 or (WP_068894197.1 and WP_068894198.1)

17. IMP dehydrogenase, EC 1.1.1.205
   H2O + IMP + NAD+ → H+ + NADH + Xanthosine 5'-phosphate  (cytosol)
   Genes: WP_068896319.1 or WP_068896592.1 or WP_084008683.1 or (WP_068896592.1 and WP_068898779.1 and WP_084008201.1)

18. GMP synthase, EC 6.3.5.2
   ATP + L-Glutamine + H2O + Xanthosine 5'-phosphate → AMP + L-Glutamate + GMP + 2 H+ + Diphosphate  (cytosol)
   Genes: WP_068896731.1

19. Orotidine-5'-phosphate decarboxylase, EC 4.1.1.23
   H+ + Orotidine 5'-phosphate → CO2 + UMP  (cytosol)
   Genes: WP_068894196.1

20. Phosphoribosylaminoimidazolesuccinocarboxamide synthase, EC 6.3.2.6
   5-amino-1-(5-phospho-D-ribosyl)imidazole-4-carboxylate + L-Aspartate + ATP → (S)-2-[5-Amino-1-(5-phospho-D-ribosyl)imidazole-4-carboxamido]succinate + ADP + H+ + Phosphate  (cytosol)
   Genes: WP_068897971.1